AUG15_reduced_model_CF_ZeLa_P2_Bio145 (LewisLabUCSD/iCHO3K): D-ALANINE METABOLISM
Organism: an organism or community that the file does not name
3 reactions and 3 genes.

1. D-Alanine transport to perixosome (DALAxt)
   d-alanine [cytosol] -> d-alanine [peroxisome]

2. D-Alanine Oxidase (x) (DALAOXx), EC 1.4.3.19, 1.4.3.3
   h2o + o2 + d-alanine -> pyruvate + hydrogen peroxide + ammonium  (peroxisome)
   Genes: Dao

3. pyruvate peroxisomal transport via proton symport (PYRt2p)
   proton [cytosol] + pyruvate [cytosol] <-> pyruvate [peroxisome] + proton [peroxisome]
   Genes: Slc16a1 or Slc16a7

Genes: Dao, Slc16a1, Slc16a7